Glutathione metabolism in Lactiplantibacillus plantarum WCFS1
Subsystem of Lactobacillus_SEED_model (zimmmermann-kogadeeva-group/GEMsembler), a genome-scale metabolic model of Lactiplantibacillus plantarum WCFS1. It holds 5 reactions and 6 genes.
The model file names no subsystems; reactions are grouped by the subsystem or pathway that their identifiers have in BiGG, VMH, KEGG or MetaCyc, so a group may be only a fragment of its pathway.

1. L cysteinylglycine dipeptidase (rxn00650_c0), EC 3.4.11.1, 3.4.11.2, 3.4.11.23
   H2O + Cys-Gly <-> Glycine + L-Cysteine  (cytosol_0)
   Genes: lp_0257 or lp_1595

2. gamma-L-Glutamyl-L-cysteine:glycine ligase (ADP-forming) (rxn00351_c0), EC 6.3.2.3
   ATP + Glycine + gamma-Glutamylcysteine -> ADP + Phosphate + GSH + H+  (cytosol_0)
   Genes: lp_2324 or lp_2336

3. Glutathione:hydrogen-peroxide oxidoreductase (rxn00205_c0), EC 1.11.1.9
   H2O2 + 2 GSH -> 2 H2O + Oxidized glutathione  (cytosol_0)
   Genes: lp_0220 or lp_0220

4. Thiosulfate:thiol sulfurtransferase (rxn06060_c0), EC 2.8.1.3
   2 GSH + H2S2O3 <-> H+ + Sulfite + Oxidized glutathione + H2S  (cytosol_0)
   Genes: lp_2180

5. L-Glutamate:L-cysteine gamma-ligase (ADP-forming) (rxn00646_c0), EC 6.3.2.2
   ATP + L-Glutamate + L-Cysteine -> ADP + Phosphate + H+ + gamma-Glutamylcysteine  (cytosol_0)
   Genes: lp_2324 or lp_2336

Genes: lp_2324, lp_2336, lp_0257, lp_1595, lp_0220, lp_2180